# Cardiolipin Biosynthesis CL(15:0/23:0/23:0/i-24:0) (SMP0300317, PW305960)

Organism: Mus musculus
Category: Metabolite Pathway / Metabolic
Propagated by homology from PW223987

## Summary
Cardiolipin (CL) is an important component of the inner mitochondrial membrane where it constitutes about 20% of the total lipid composition. It is essential for the optimal function of numerous enzymes that are involved in mitochondrial energy metabolism (Wikipedia). Cardiolipin biosynthesis occurs mainly in the mitochondria, but there also exists an alternative synthesis route for CDP-diacylglycerol that takes place in the endoplasmic reticulum. This second route may supplement this pathway. All membrane-localized enzymes are coloured dark green in the image. First, dihydroxyacetone phosphate (or glycerone phosphate) from glycolysis is used by the cytosolic enzyme glycerol-3-phosphate dehydrogenase [NAD(+)] to synthesize sn-glycerol 3-phosphate. Second, the mitochondrial outer membrane enzyme glycerol-3-phosphate acyltransferase esterifies an acyl-group to the sn-1 position of sn-glycerol 3-phosphate to form 1-acyl-sn-glycerol 3-phosphate (lysophosphatidic acid or LPA). Third, the enzyme 1-acyl-sn-glycerol-3-phosphate acyltransferase converts LPA into phosphatidic acid (PA or 1,2-diacyl-sn-glycerol 3-phosphate) by esterifying an acyl-group to the sn-2 position of the glycerol backbone. PA is then transferred to the inner mitochondrial membrane to continue cardiolipin synthesis. Fourth, magnesium-dependent phosphatidate cytidylyltransferase catalyzes the conversion of PA into CDP-diacylglycerol. Fifth, CDP-diacylglycerol--glycerol-3-phosphate 3-phosphatidyltransferase synthesizes phosphatidylglycerophosphate (PGP). Sixth, phosphatidylglycerophosphatase and protein-tyrosine phosphatase dephosphorylates PGP to form phosphatidylglycerol (PG). Last, cardiolipin synthase catalyzes the synthesis of cardiolipin by transferring a phosphatidyl group from a second CDP-diacylglycerol to PG. It requires a divalent metal cation cofactor.

## Reactions among these elements
1. Dihydroxyacetone phosphate + NADH => Glycerol 3-phosphate + NAD; catalyst: Glycerol-3-phosphate dehydrogenase [NAD(+)], cytoplasmic (Gpd1)
2. CDP-DG(15:0/15:0) + Glycerol 3-phosphate => PGP(15:0/15:0) + Cytidine monophosphate; catalyst: CDP-diacylglycerol--glycerol-3-phosphate 3-phosphatidyltransferase, mitochondrial

## Proteins
Glycerol-3-phosphate dehydrogenase [NAD(+)], cytoplasmic (Gpd1, P13707); Glycerol-3-phosphate dehydrogenase [NAD(+)], cytoplasmic (Gpd1, Q5DTS5); 1-Acyl-sn-glycerol-3-phosphate acyltransferase epsilon (Agpat5, Q9D1E8); 1-acyl-sn-glycerol-3-phosphate acyltransferase epsilon (Agpat5, Q8CGN6); Phosphatidate cytidylyltransferase 2 (Cds2, Q99L43); Phosphatidate cytidylyltransferase 2 (Cds2, Q6NSU1); CDP-diacylglycerol--glycerol-3-phosphate 3-phosphatidyltransferase, mitochondrial (Pgs1, Q8BHF7); CDP-diacylglycerol--glycerol-3-phosphate 3-phosphatidyltransferase, mitochondrial (Pgs1, Q8R4R7); Phosphatidylglycerophosphatase and protein-tyrosine phosphatase 1 (Ptpmt1, Q66GT5); Phosphatidylglycerophosphatase and protein-tyrosine phosphatase 1 (Ptpmt1, Q9D622); Glycerol-3-phosphate acyltransferase; Cardiolipin synthase

## Genes in the diagram
Gpam, Crls1

## Metabolites
CDP-DG(15:0/15:0); Coenzyme A; Cytidine monophosphate; Cytidine triphosphate; Dihydroxyacetone phosphate; Glycerol 3-phosphate; Hydrogen Ion; LysoPA(15:0/0:0); NAD; NADH; Oleoyl-CoA; PA(15:0/15:0); PG(16:0/16:0); PGP(15:0/15:0); Phosphate; Pyrophosphate; Tetradecanoyl-CoA ; Water

## References
PMID 3027100, PMID 3755721, PMID 3015943, PMID 1721057, PMID 16682971, PMID 16141072